Path2Models BMID000000141542: Ubiquinone and other terpenoid-quinone biosynthesis
Organism: Brucella suis (strain ATCC 23445 / NCTC 10510)
20 reactions and 17 genes.
The model assigns no subsystems; reactions are grouped by the KEGG pathway of their KEGG reaction, so a group may be only a fragment of its pathway. Arrows are two-way because the pipeline did not curate directions.

reaction | equation | compartment | EC | gene rule | PMID
MNXR3953_i: S-adenosyl-L-methionine:3-(all-trans-octaprenyl)benzene-1,2-diol 2-O-methyltransferase | H(+) + 2-methoxy-6-(all-trans-octaprenyl)phenol + S-adenosyl-L-homocysteine ⇌ S-adenosyl-L-methionine + 3-(all-trans-octaprenyl)benzene-1,2-diol | intracellular | 2.1.1.222, 2.1.1.64 | BSUIS_A1713 or MetaCyc_GJIC_1704_MONOMER | -
MNXR15867_i: R04987 | 3-(all-trans-octaprenyl)benzene-1,2-diol + H2O + NADP(+) ⇌ H(+) + 2-octaprenylphenol + dioxygen + NADPH | intracellular | 1.14.13.- | BSUIS_B1060 or MetaCyc_GJIC_3063_MONOMER | -
MNXR3978_i: 3-octaprenyl-4-hydroxybenzoate carboxy-lyase | H(+) + 4-hydroxy-3-octaprenylbenzoate ⇌ CO(2) + 2-octaprenylphenol | intracellular | 4.1.1.- | BSUIS_B0298 or BSUIS_B0299 or MetaCyc_GJIC_2310_MONOMER or MetaCyc_GJIC_2311_MONOMER | -
MNXR59754_i: 4-hydroxy-3-polyprenylbenzoate carboxy-lyase | H(+) + 4-Hydroxy-3-polyprenylbenzoate ⇌ CO(2) + 2-Polyprenylphenol | intracellular | 4.1.1.- | BSUIS_B0298 or BSUIS_B0299 | -
MNXR18370_i: 2-polyprenylphenol,NADPH:oxygen oxidoreductase (6-hydroxylating) | H2O + NADP(+) + 2-Polyprenyl-6-hydroxyphenol ⇌ H(+) + dioxygen + 2-Polyprenylphenol + NADPH | intracellular | - | BSUIS_B1060 | -
MNXR18374_i: R08773 | H2O + 2-Polyprenyl-6-methoxy-1,4-benzoquinone ⇌ dioxygen + 2-Polyprenyl-6-methoxyphenol | intracellular | 1.14.13.- | BSUIS_A1739 or BSUIS_B0569 | -
MNXR18371_i: S-adenosyl-L-methionine:3-polyprenylcatechol 1-O-methyltransferase | H(+) + S-adenosyl-L-homocysteine + 2-Polyprenyl-6-methoxyphenol ⇌ S-adenosyl-L-methionine + 2-Polyprenyl-6-hydroxyphenol | intracellular | 2.1.1.222 | BSUIS_A1713 | -
MNXR60921_i: R08781 | S-adenosyl-L-homocysteine + Ubiquinone ⇌ S-adenosyl-L-methionine + 2-Polyprenyl-3-methyl-5-hydroxy-6-methoxy-1,4-benzoquinone | intracellular | 2.1.1.114, 2.1.1.64 | BSUIS_A1713 | -
MNXR59897_i: R05614 | H(+) + S-adenosyl-L-homocysteine + Ubiquinone-8 ⇌ S-adenosyl-L-methionine + 5-hydroxy-6-methoxy-3-methyl-2-octaprenyl-1,4-benzoquinone | intracellular | 2.1.1.64 | BSUIS_A1713 | -
MNXR60302_i: R06859 | H(+) + Phylloquinone + S-adenosyl-L-homocysteine ⇌ S-adenosyl-L-methionine + demethylphylloquinone | intracellular | 2.1.1.163 | BSUIS_B1061 | -
MNXR59755_i: S-adenosyl-L-methione:demethylmenaquinone methyltransferase | H(+) + S-adenosyl-L-homocysteine + Menaquinone ⇌ S-adenosyl-L-methionine + 2-Demethylmenaquinone | intracellular | 2.1.1.163 | BSUIS_B1061 | -
MNXR60917_i: R08774 | S-adenosyl-L-homocysteine + 2-Polyprenyl-3-methyl-6-methoxy-1,4-benzoquinone ⇌ S-adenosyl-L-methionine + 2-Polyprenyl-6-methoxy-1,4-benzoquinone | intracellular | 2.1.1.201 | BSUIS_B1061 | -
MNXR56039_i: methyltransferase | H(+) + S-adenosyl-L-homocysteine + 2-Octaprenyl-3-methyl-6-methoxy-1,4-benzoquinone ⇌ S-adenosyl-L-methionine + 6-methoxy-2-octaprenyl-1,4-benzoquinone | intracellular | 2.1.1.163, 2.1.1.201 | BSUIS_B1061 | -
MNXR36135_i: R04989 | 2-methoxy-6-(all-trans-octaprenyl)phenol + dioxygen + NADPH ⇌ 6-methoxy-2-octaprenyl-1,4-benzoquinone + H2O + NADP(+) | intracellular | 1.14.13.- | BSUIS_A1739 or BSUIS_B0569 | -
MNXR3070_i: chorismate hydroxymutase | chorismate(2-) ⇌ isochorismate(2-) | intracellular | 5.4.4.2, 5.4.99.6 | BSUIS_B0018 or MetaCyc_GJIC_2031_MONOMER | -
MNXR32524_i: L-tyrosine:2-oxoglutarate aminotransferase | 2-oxoglutarate + L-tyrosine zwitterion ⇌ 3-(4-hydroxyphenyl)pyruvate + L-glutamate | intracellular | 2.6.1.1, 2.6.1.5, 2.6.1.57, 2.6.1.9 | BSUIS_A1552 or BSUIS_A0663 or BSUIS_A1827 | -
MNXR59756_i: Polyisopentenylpyrolinate:4-hydroxybenzoate nonaprenyltransferase | H(+) + diphosphate(3-) + 4-Hydroxy-3-polyprenylbenzoate ⇌ 4-hydroxybenzoate + all-trans-Polyprenyl diphosphate | intracellular | 2.5.1.-, 2.5.1.39 | BSUIS_A0441 | -
MNXR55621_i: all-trans-octaprenyl-diphosphate:4-hydroxybenzoate 3-octaprenyltransferase | 4-hydroxybenzoate + all-trans-Octaprenyl diphosphate ⇌ diphosphate(3-) + 4-hydroxy-3-octaprenylbenzoate | intracellular | 2.5.1.-, 2.5.1.39 | BSUIS_A0441 | -
MNXR59898_i: R05616 | all-trans-Hexaprenyl diphosphate + 4-hydroxybenzoate ⇌ diphosphate(3-) + 3-hexaprenyl-4-hydroxybenzoate | intracellular | 2.5.1.-, 2.5.1.39 | - | -
MNXR58354_i: solanesyl-diphosphate:4-hydroxybenzoate nonaprenyltransferase | H(+) + diphosphate(3-) + nonaprenyl-4-hydroxybenzoate ⇌ 4-hydroxybenzoate + Solanesyl diphosphate | intracellular | 2.5.1.39 | - | -

Genes: BSUIS_A1713, MetaCyc_GJIC_1704_MONOMER, BSUIS_B1060, MetaCyc_GJIC_3063_MONOMER, BSUIS_B0298, BSUIS_B0299, MetaCyc_GJIC_2310_MONOMER, MetaCyc_GJIC_2311_MONOMER, BSUIS_B0018, MetaCyc_GJIC_2031_MONOMER, BSUIS_A0441, BSUIS_B1061, BSUIS_A1739, BSUIS_B0569, BSUIS_A1552, BSUIS_A0663, BSUIS_A1827